# De Novo Triacylglycerol Biosynthesis TG(18:0/24:0/20:3(5Z,8Z,11Z)) (SMP0152259)

Organism: Bos taurus
Category: Metabolite Pathway / Metabolic
Propagated by homology from SMP0018380

## Summary
A triglyceride (TG, triacylglycerol, TAG, or triacylglyceride) is an ester derived from glycerol and three fatty acids. Triglycerides are the main constituents of body fat in humans and other animals, as well as vegetable fat. They are also present in the blood to enable the bidirectional transference of adipose fat and blood glucose from the liver, and are a major component of human skin oils. (Wikipedia) De novo biosynthesis of triglycerides is also known as the phosphatidic acid pathway, and it is mainly associated with the liver and adipose tissue. All membrane-localized enzymes are coloured dark green in the image. First, dihydroxyacetone phosphate (or glycerone phosphate) from glycolysis is used by the cytosolic enzyme glycerol-3-phosphate dehydrogenase [NAD(+)] to synthesize sn-glycerol 3-phosphate. Second, the mitochondrial outer membrane enzyme glycerol-3-phosphate acyltransferase esterifies an acyl-group to the sn-1 position of sn-glycerol 3-phosphate to form 1-acyl-sn-glycerol 3-phosphate (lysophosphatidic acid or LPA). The next three steps are localized to the endoplasmic reticulum membrane. The enzyme 1-acyl-sn-glycerol-3-phosphate acyltransferase converts LPA into phosphatidic acid (1,2-diacyl-sn-glycerol 3-phosphate) by esterifying an acyl-group to the sn-2 position of the glycerol backbone. Next, magnesium-dependent phosphatidate phosphatase catalyzes the conversion of phosphatidic acid into diacylglycerol. Last, the enzyme diacylglycerol O-acyltransferase synthesizes triacylglycerol from diacylglycerol and a fatty acyl-CoA.

## Reactions among these elements
1. Dihydroxyacetone phosphate + NADH => Glycerol 3-phosphate + NAD; enzyme: Glycerol-3-phosphate dehydrogenase [NAD(+)], cytoplasmic (GPD1)
2. Stearoyl-CoA + Glycerol 3-phosphate => Coenzyme A + LysoPA(18:0/0:0); enzyme: Glycerol-3-phosphate acyltransferase (GNPAT), glycerol-3-phosphate acyltransferase
3. LysoPA(18:0/0:0) + Tetracosanoyl-CoA   => Coenzyme A + PA(18:0/24:0); enzyme: 1-Acyl-sn-glycerol-3-phosphate acyltransferase (AGPAT1)
4. PA(18:0/24:0) + Water => DG(18:0/24:0/0:0) + Phosphate; enzyme: Phosphatidate phosphatase
5. DG(18:0/24:0/0:0) + Meadoyl-CoA => TG(18:0/24:0/20:3(5Z,8Z,11Z)) + Coenzyme A; enzyme: Diacylglycerol O-acyltransferase

## Proteins
Glycerol-3-phosphate dehydrogenase [NAD(+)], cytoplasmic (GPD1, Q5EA88)

## Metabolites
Coenzyme A; DG(18:0/24:0/0:0); Dihydroxyacetone phosphate; Glycerol 3-phosphate; Hydrogen Ion; LysoPA(18:0/0:0); Meadoyl-CoA; NAD; NADH; PA(18:0/24:0); Phosphate; Stearoyl-CoA; Tetracosanoyl-CoA  ; TG(18:0/24:0/20:3(5Z,8Z,11Z)); Water

## References
PMID 16305752, PMID 16276094, PMID 11860120, PMID 19393038, PMID 11827942, PMID 12077321